One subsystem of KG3 (YunliEricHsieh/IMIC), a genome-scale metabolic model of an organism or community that the file does not name: 7 reactions and 6 genes.
The model file names no subsystems; reactions are grouped by the subsystem or pathway that their identifiers have in BiGG, VMH, KEGG or MetaCyc, so a group may be only a fragment of its pathway.

- ATP + Pyridoxal => ADP + Pyridoxal phosphate + H+ in the cytosol. ATP:pyridoxal 5'-phosphotransferase (EC 2.7.1.35), encoded by gene-HLX45_10995. Rhea 10227, 10225; KEGG R00174; MetaNetX MNXR103361.
- H2O + 4-(Phosphonooxy)-threonine => Phosphate + 4-Hydroxy-L-threonine in the cytosol. O-Phospho-4-hydroxy-L-threonine phospho-lyase (adding water) (EC 4.2.3.1), encoded by gene-HLX45_08475. Rhea 30662; KEGG R05086; MetaNetX MNXR95024.
- ATP + PM => ADP + H+ + Pyridoxamine phosphate in the cytosol. ATP:pyridoxal 5'-phosphotransferase (EC 2.7.1.35), encoded by gene-HLX45_10995. Rhea 25107, 25105; KEGG R02493; MetaNetX MNXR103357.
- H2O + O2 + Pyridoxamine phosphate => NH3 + Pyridoxal phosphate + H2O2 in the cytosol. Pyridoxamine-5'-phosphate:oxygen oxidoreductase (deaminating) (EC 1.4.3.5), encoded by gene-HLX45_01450. Rhea 15818, 15820; KEGG R00277; MetaNetX MNXR103355.
- L-Glutamine + Glyceraldehyde3-phosphate + D-Ribulose5-phosphate => 3 H2O + Phosphate + Pyridoxal phosphate + L-Glutamate + H+ in the cytosol. Pyridoxal 5-phosphate synthase, encoded by gene-HLX45_06985 or gene-HLX45_06980. KEGG R07456; MetaNetX MNXR103369.
- 2-Oxoglutarate + 4-(Phosphonooxy)-threonine <=> L-Glutamate + 2-Oxo-3-hydroxy-4-phosphobutanoate in the cytosol. O-Phospho-4-hydroxy-L-threonine:2-oxoglutarate aminotransferase (EC 2.6.1.52), encoded by gene-HLX45_01775. Rhea 16576; KEGG R05085; MetaNetX MNXR102169.
- O2 + Pyridoxine phosphate => Pyridoxal phosphate + H2O2 in the cytosol. Pyridoxine 5-phosphate:oxygen oxidoreductase (deaminating) (EC 1.4.3.5), encoded by gene-HLX45_01450. Rhea 15152, 15150; KEGG R00278; MetaNetX MNXR102438.

Subsystem: Vitamin B6 metabolism